ecModel (SysBioChalmers/EnzymeConstrained_humanModels): Leukotriene metabolism (part 5 of 10)
Organism: Homo sapiens
2101 reactions and 206 genes.

- 2.1786e-05 prot_Q8N118 [extracellular] + pmet_HMR_1196 [peroxisome] → 6,7-dihydro-5-oxo-12-epi-LTB4 [peroxisome] + NADP+ [peroxisome]. (No22), encoded by CYP4X1.
- 2.1786e-05 prot_P98187 [extracellular] + pmet_HMR_1196 [peroxisome] → 6,7-dihydro-5-oxo-12-epi-LTB4 [peroxisome] + NADP+ [peroxisome]. (No23), encoded by CYP4F8.
- 1.177e-05 prot_P20813 [extracellular] + pmet_HMR_1196 [peroxisome] → 6,7-dihydro-5-oxo-12-epi-LTB4 [peroxisome] + NADP+ [peroxisome]. (No24), encoded by CYP2B6.
- 2.1786e-05 prot_P24903 [extracellular] + pmet_HMR_1196 [peroxisome] → 6,7-dihydro-5-oxo-12-epi-LTB4 [peroxisome] + NADP+ [peroxisome]. (No25), encoded by CYP2F1.
- 2.1786e-05 prot_Q16696 [extracellular] + pmet_HMR_1196 [peroxisome] → 6,7-dihydro-5-oxo-12-epi-LTB4 [peroxisome] + NADP+ [peroxisome]. (No26), encoded by CYP2A13.
- 2.1786e-05 prot_P20853 [extracellular] + pmet_HMR_1196 [peroxisome] → 6,7-dihydro-5-oxo-12-epi-LTB4 [peroxisome] + NADP+ [peroxisome]. (No27), encoded by CYP2A7.
- 1.177e-05 prot_P11509 [extracellular] + pmet_HMR_1196 [peroxisome] → 6,7-dihydro-5-oxo-12-epi-LTB4 [peroxisome] + NADP+ [peroxisome]. (No28), encoded by CYP2A6.
- 1.1431e-06 prot_P16152 [extracellular] + pmet_HMR_1192_REV [peroxisome] → 5-oxo-(6E)-12-epi-LTB4 [peroxisome] + H+ [peroxisome] + NADPH [peroxisome]. (reversible) (No2), encoded by CBR1.
- 1.1431e-06 prot_O75828 [extracellular] + pmet_HMR_1192_REV [peroxisome] → 5-oxo-(6E)-12-epi-LTB4 [peroxisome] + H+ [peroxisome] + NADPH [peroxisome]. (reversible) (No3), encoded by CBR3.
- 1.5518e-06 prot_P16152 [extracellular] + pmet_HMR_1192 [peroxisome] → 6-trans-12-epi-LTB4 [peroxisome] + NADP+ [peroxisome]. (No2), encoded by CBR1.
- 1.5518e-06 prot_O75828 [extracellular] + pmet_HMR_1192 [peroxisome] → 6-trans-12-epi-LTB4 [peroxisome] + NADP+ [peroxisome]. (No3), encoded by CBR3.
- 2.2694e-06 prot_P10635 [extracellular] + pmet_HMR_1196_REV [peroxisome] → 5-oxo-(6E)-12-epi-LTB4 [peroxisome] + H+ [peroxisome] + NADPH [peroxisome]. (reversible) (No2), encoded by CYP2D6.
- 2.2694e-06 prot_P20815 [extracellular] + pmet_HMR_1196_REV [peroxisome] → 5-oxo-(6E)-12-epi-LTB4 [peroxisome] + H+ [peroxisome] + NADPH [peroxisome]. (reversible) (No3), encoded by CYP3A5.
- 2.2694e-06 prot_P33260 [extracellular] + pmet_HMR_1196_REV [peroxisome] → 5-oxo-(6E)-12-epi-LTB4 [peroxisome] + H+ [peroxisome] + NADPH [peroxisome]. (reversible) (No4), encoded by CYP2C18.
- 6.5669e-06 prot_P05181 [extracellular] + pmet_HMR_1196_REV [peroxisome] → 5-oxo-(6E)-12-epi-LTB4 [peroxisome] + H+ [peroxisome] + NADPH [peroxisome]. (reversible) (No5), encoded by CYP2E1.
- 2.2694e-06 prot_P51589 [extracellular] + pmet_HMR_1196_REV [peroxisome] → 5-oxo-(6E)-12-epi-LTB4 [peroxisome] + H+ [peroxisome] + NADPH [peroxisome]. (reversible) (No6), encoded by CYP2J2.
- 5.3163e-06 prot_P11511 [extracellular] + pmet_HMR_1196_REV [peroxisome] → 5-oxo-(6E)-12-epi-LTB4 [peroxisome] + H+ [peroxisome] + NADPH [peroxisome]. (reversible) (No7), encoded by CYP19A1.
- 2.2694e-06 prot_Q16678 [extracellular] + pmet_HMR_1196_REV [peroxisome] → 5-oxo-(6E)-12-epi-LTB4 [peroxisome] + H+ [peroxisome] + NADPH [peroxisome]. (reversible) (No8), encoded by CYP1B1.
- 6.5669e-06 prot_P11712 [extracellular] + pmet_HMR_1196_REV [peroxisome] → 5-oxo-(6E)-12-epi-LTB4 [peroxisome] + H+ [peroxisome] + NADPH [peroxisome]. (reversible) (No9), encoded by CYP2C9.
- 2.2694e-06 prot_P10632 [extracellular] + pmet_HMR_1196_REV [peroxisome] → 5-oxo-(6E)-12-epi-LTB4 [peroxisome] + H+ [peroxisome] + NADPH [peroxisome]. (reversible) (No10), encoded by CYP2C8.
- 2.2694e-06 prot_P04798 [extracellular] + pmet_HMR_1196_REV [peroxisome] → 5-oxo-(6E)-12-epi-LTB4 [peroxisome] + H+ [peroxisome] + NADPH [peroxisome]. (reversible) (No11), encoded by CYP1A1.
- 2.2694e-06 prot_P05177 [extracellular] + pmet_HMR_1196_REV [peroxisome] → 5-oxo-(6E)-12-epi-LTB4 [peroxisome] + H+ [peroxisome] + NADPH [peroxisome]. (reversible) (No12), encoded by CYP1A2.
- 2.2694e-06 prot_P13584 [extracellular] + pmet_HMR_1196_REV [peroxisome] → 5-oxo-(6E)-12-epi-LTB4 [peroxisome] + H+ [peroxisome] + NADPH [peroxisome]. (reversible) (No13), encoded by CYP4B1.
- 2.2694e-06 prot_Q7Z449 [extracellular] + pmet_HMR_1196_REV [peroxisome] → 5-oxo-(6E)-12-epi-LTB4 [peroxisome] + H+ [peroxisome] + NADPH [peroxisome]. (reversible) (No14), encoded by CYP2U1.
- 6.5669e-06 prot_P08684 [extracellular] + pmet_HMR_1196_REV [peroxisome] → 5-oxo-(6E)-12-epi-LTB4 [peroxisome] + H+ [peroxisome] + NADPH [peroxisome]. (reversible) (No15), encoded by CYP3A4.
- 2.2694e-06 prot_P24462 [extracellular] + pmet_HMR_1196_REV [peroxisome] → 5-oxo-(6E)-12-epi-LTB4 [peroxisome] + H+ [peroxisome] + NADPH [peroxisome]. (reversible) (No16), encoded by CYP3A7.
- 6.5669e-06 prot_P33261 [extracellular] + pmet_HMR_1196_REV [peroxisome] → 5-oxo-(6E)-12-epi-LTB4 [peroxisome] + H+ [peroxisome] + NADPH [peroxisome]. (reversible) (No17), encoded by CYP2C19.
- 2.2694e-06 prot_Q96SQ9 [extracellular] + pmet_HMR_1196_REV [peroxisome] → 5-oxo-(6E)-12-epi-LTB4 [peroxisome] + H+ [peroxisome] + NADPH [peroxisome]. (reversible) (No18), encoded by CYP2S1.
- 6.5669e-06 prot_Q9HBI6 [extracellular] + pmet_HMR_1196_REV [peroxisome] → 5-oxo-(6E)-12-epi-LTB4 [peroxisome] + H+ [peroxisome] + NADPH [peroxisome]. (reversible) (No19), encoded by CYP4F11.
- 2.2694e-06 prot_Q86W10 [extracellular] + pmet_HMR_1196_REV [peroxisome] → 5-oxo-(6E)-12-epi-LTB4 [peroxisome] + H+ [peroxisome] + NADPH [peroxisome]. (reversible) (No20), encoded by CYP4Z1.
- 2.2694e-06 prot_Q9HCS2 [extracellular] + pmet_HMR_1196_REV [peroxisome] → 5-oxo-(6E)-12-epi-LTB4 [peroxisome] + H+ [peroxisome] + NADPH [peroxisome]. (reversible) (No21), encoded by CYP4F12.
- 2.2694e-06 prot_Q8N118 [extracellular] + pmet_HMR_1196_REV [peroxisome] → 5-oxo-(6E)-12-epi-LTB4 [peroxisome] + H+ [peroxisome] + NADPH [peroxisome]. (reversible) (No22), encoded by CYP4X1.
- 2.2694e-06 prot_P98187 [extracellular] + pmet_HMR_1196_REV [peroxisome] → 5-oxo-(6E)-12-epi-LTB4 [peroxisome] + H+ [peroxisome] + NADPH [peroxisome]. (reversible) (No23), encoded by CYP4F8.
- 6.5669e-06 prot_P20813 [extracellular] + pmet_HMR_1196_REV [peroxisome] → 5-oxo-(6E)-12-epi-LTB4 [peroxisome] + H+ [peroxisome] + NADPH [peroxisome]. (reversible) (No24), encoded by CYP2B6.
- 2.2694e-06 prot_P24903 [extracellular] + pmet_HMR_1196_REV [peroxisome] → 5-oxo-(6E)-12-epi-LTB4 [peroxisome] + H+ [peroxisome] + NADPH [peroxisome]. (reversible) (No25), encoded by CYP2F1.
- 2.2694e-06 prot_Q16696 [extracellular] + pmet_HMR_1196_REV [peroxisome] → 5-oxo-(6E)-12-epi-LTB4 [peroxisome] + H+ [peroxisome] + NADPH [peroxisome]. (reversible) (No26), encoded by CYP2A13.
- 2.2694e-06 prot_P20853 [extracellular] + pmet_HMR_1196_REV [peroxisome] → 5-oxo-(6E)-12-epi-LTB4 [peroxisome] + H+ [peroxisome] + NADPH [peroxisome]. (reversible) (No27), encoded by CYP2A7.
- 6.5669e-06 prot_P11509 [extracellular] + pmet_HMR_1196_REV [peroxisome] → 5-oxo-(6E)-12-epi-LTB4 [peroxisome] + H+ [peroxisome] + NADPH [peroxisome]. (reversible) (No28), encoded by CYP2A6.
- 10,11-dihydro-20-trihydroxy-LTB4 → 20-COOH-10,11-dihydro-LTB4 + H+ + H2O in the cytosol. HMR_1241, no gene assigned.
- 20-COOH-10,11-dihydro-LTB4 + H+ + H2O → 10,11-dihydro-20-trihydroxy-LTB4 in the cytosol. (reversible), no gene assigned.
- 20-COOH-10,11-dihydro-LTB4 + NADP+ → pmet_HMR_1244 in the cytosol. (arm), encoded by DHRS4 or CBR1 or CBR3.
- 1.1431e-06 prot_Q9BTZ2 [extracellular] + pmet_HMR_1244 [cytosol] → 20-COOH-LTB4 [cytosol] + H+ [cytosol] + NADPH [cytosol]. (No1), encoded by DHRS4.
- 20-COOH-LTB4 + 2 H+ + NADH → pmet_HMR_1132 in the cytosol. (arm), encoded by ALDH3A2 or ALDH2 or ALDH1B1 or ALDH9A1 or ALDH7A1.
- 1.1574e-06 prot_P51648 [extracellular] + pmet_HMR_1132 [cytosol] → 20-oxo-LTB4 [cytosol] + H2O [cytosol] + NAD+ [cytosol]. (No1), encoded by ALDH3A2.
- 20-oxo-LTB4 + H+ + NADH → pmet_HMR_1129_REV in the cytosol. (reversible) (arm), encoded by ADHFE1 or ADH6 or ADH1A or ADH7 or ADH1B or ADH5 or ADH4 or ADH1C.
- 0.0064977 prot_Q8IWW8 [extracellular] + pmet_HMR_1129_REV [cytosol] → 20-OH-LTB4 [cytosol] + NAD+ [cytosol]. (reversible) (No1), encoded by ADHFE1.
- 20-OH-LTB4 + NAD+ → pmet_HMR_1129 in the cytosol. (arm), encoded by ADHFE1 or ADH6 or ADH1A or ADH7 or ADH1B or ADH5 or ADH4 or ADH1C.
- 0.0064977 prot_Q8IWW8 [extracellular] + pmet_HMR_1129 [cytosol] → 20-oxo-LTB4 [cytosol] + H+ [cytosol] + NADH [cytosol]. (No1), encoded by ADHFE1.
- 20-oxo-LTB4 + H2O + NAD+ → pmet_HMR_1132_REV in the cytosol. (reversible) (arm), encoded by ALDH3A2 or ALDH2 or ALDH1B1 or ALDH9A1 or ALDH7A1.
- 7.9365e-05 prot_P51648 [extracellular] + pmet_HMR_1132_REV [cytosol] → 20-COOH-LTB4 [cytosol] + 2 H+ [cytosol] + NADH [cytosol]. (reversible) (No1), encoded by ALDH3A2.
- 20-COOH-LTB4 + ATP + CoA → pmet_HMR_1248 in the cytosol. (arm), encoded by ACSL4 or ACSBG1 or ACSL3 or ACSBG2 or SLC27A2 or ACSL1 or ACSL6 or ACSL5 or MEIKIN.
- 0.0095785 prot_O60488 [extracellular] + pmet_HMR_1248 [cytosol] → 20-CoA-20-oxo-LTB4 [cytosol] + AMP [cytosol] + PPi [cytosol]. (No1), encoded by ACSL4.
- 20-CoA-20-oxo-LTB4 + AMP + PPi → pmet_HMR_1248_REV in the cytosol. (reversible) (arm), encoded by ACSL4 or ACSBG1 or ACSL3 or ACSBG2 or SLC27A2 or ACSL1 or ACSL6 or ACSL5 or MEIKIN.
- 0.00023148 prot_O60488 [extracellular] + pmet_HMR_1248_REV [cytosol] → 20-COOH-LTB4 [cytosol] + ATP [cytosol] + CoA [cytosol]. (reversible) (No1), encoded by ACSL4.
- 0.00023148 prot_Q96GR2 [extracellular] + pmet_HMR_1248_REV [cytosol] → 20-COOH-LTB4 [cytosol] + ATP [cytosol] + CoA [cytosol]. (reversible) (No2), encoded by ACSBG1.
- 0.00023148 prot_O95573 [extracellular] + pmet_HMR_1248_REV [cytosol] → 20-COOH-LTB4 [cytosol] + ATP [cytosol] + CoA [cytosol]. (reversible) (No3), encoded by ACSL3.
- 0.00023148 prot_Q5FVE4 [extracellular] + pmet_HMR_1248_REV [cytosol] → 20-COOH-LTB4 [cytosol] + ATP [cytosol] + CoA [cytosol]. (reversible) (No4), encoded by ACSBG2.
- 0.00023148 prot_O14975 [extracellular] + pmet_HMR_1248_REV [cytosol] → 20-COOH-LTB4 [cytosol] + ATP [cytosol] + CoA [cytosol]. (reversible) (No5), encoded by SLC27A2.
- 0.00023148 prot_P33121 [extracellular] + pmet_HMR_1248_REV [cytosol] → 20-COOH-LTB4 [cytosol] + ATP [cytosol] + CoA [cytosol]. (reversible) (No6), encoded by ACSL1.
- 0.00023148 prot_Q9UKU0 [extracellular] + pmet_HMR_1248_REV [cytosol] → 20-COOH-LTB4 [cytosol] + ATP [cytosol] + CoA [cytosol]. (reversible) (No7), encoded by ACSL6.
- 0.00023148 prot_Q9ULC5 [extracellular] + pmet_HMR_1248_REV [cytosol] → 20-COOH-LTB4 [cytosol] + ATP [cytosol] + CoA [cytosol]. (reversible) (No8), encoded by ACSL5.
- 0.00023148 prot_A0A087WXM9 [extracellular] + pmet_HMR_1248_REV [cytosol] → 20-COOH-LTB4 [cytosol] + ATP [cytosol] + CoA [cytosol]. (reversible) (No9), encoded by MEIKIN.
- 0.0095785 prot_Q96GR2 [extracellular] + pmet_HMR_1248 [cytosol] → 20-CoA-20-oxo-LTB4 [cytosol] + AMP [cytosol] + PPi [cytosol]. (No2), encoded by ACSBG1.
- 0.0095785 prot_O95573 [extracellular] + pmet_HMR_1248 [cytosol] → 20-CoA-20-oxo-LTB4 [cytosol] + AMP [cytosol] + PPi [cytosol]. (No3), encoded by ACSL3.
- 0.0095785 prot_Q5FVE4 [extracellular] + pmet_HMR_1248 [cytosol] → 20-CoA-20-oxo-LTB4 [cytosol] + AMP [cytosol] + PPi [cytosol]. (No4), encoded by ACSBG2.
- 0.0095785 prot_O14975 [extracellular] + pmet_HMR_1248 [cytosol] → 20-CoA-20-oxo-LTB4 [cytosol] + AMP [cytosol] + PPi [cytosol]. (No5), encoded by SLC27A2.
- 0.0095785 prot_P33121 [extracellular] + pmet_HMR_1248 [cytosol] → 20-CoA-20-oxo-LTB4 [cytosol] + AMP [cytosol] + PPi [cytosol]. (No6), encoded by ACSL1.
- 0.0095785 prot_Q9UKU0 [extracellular] + pmet_HMR_1248 [cytosol] → 20-CoA-20-oxo-LTB4 [cytosol] + AMP [cytosol] + PPi [cytosol]. (No7), encoded by ACSL6.
- 0.0095785 prot_Q9ULC5 [extracellular] + pmet_HMR_1248 [cytosol] → 20-CoA-20-oxo-LTB4 [cytosol] + AMP [cytosol] + PPi [cytosol]. (No8), encoded by ACSL5.
- 0.0095785 prot_A0A087WXM9 [extracellular] + pmet_HMR_1248 [cytosol] → 20-CoA-20-oxo-LTB4 [cytosol] + AMP [cytosol] + PPi [cytosol]. (No9), encoded by MEIKIN.
- 7.9365e-05 prot_P05091 [extracellular] + pmet_HMR_1132_REV [cytosol] → 20-COOH-LTB4 [cytosol] + 2 H+ [cytosol] + NADH [cytosol]. (reversible) (No2), encoded by ALDH2.
- 7.9365e-05 prot_P30837 [extracellular] + pmet_HMR_1132_REV [cytosol] → 20-COOH-LTB4 [cytosol] + 2 H+ [cytosol] + NADH [cytosol]. (reversible) (No3), encoded by ALDH1B1.
- 7.9365e-05 prot_P49189 [extracellular] + pmet_HMR_1132_REV [cytosol] → 20-COOH-LTB4 [cytosol] + 2 H+ [cytosol] + NADH [cytosol]. (reversible) (No4), encoded by ALDH9A1.
- 7.9365e-05 prot_P49419 [extracellular] + pmet_HMR_1132_REV [cytosol] → 20-COOH-LTB4 [cytosol] + 2 H+ [cytosol] + NADH [cytosol]. (reversible) (No5), encoded by ALDH7A1.
- 0.00038742 prot_P28332 [extracellular] + pmet_HMR_1129 [cytosol] → 20-oxo-LTB4 [cytosol] + H+ [cytosol] + NADH [cytosol]. (No2), encoded by ADH6.
- 0.00038742 prot_P07327 [extracellular] + pmet_HMR_1129 [cytosol] → 20-oxo-LTB4 [cytosol] + H+ [cytosol] + NADH [cytosol]. (No3), encoded by ADH1A.
- 0.00038742 prot_P40394 [extracellular] + pmet_HMR_1129 [cytosol] → 20-oxo-LTB4 [cytosol] + H+ [cytosol] + NADH [cytosol]. (No4), encoded by ADH7.
- 0.00038742 prot_P00325 [extracellular] + pmet_HMR_1129 [cytosol] → 20-oxo-LTB4 [cytosol] + H+ [cytosol] + NADH [cytosol]. (No5), encoded by ADH1B.
- 1.5288e-07 prot_P11766 [extracellular] + pmet_HMR_1129 [cytosol] → 20-oxo-LTB4 [cytosol] + H+ [cytosol] + NADH [cytosol]. (No6), encoded by ADH5.
- 0.00038742 prot_P08319 [extracellular] + pmet_HMR_1129 [cytosol] → 20-oxo-LTB4 [cytosol] + H+ [cytosol] + NADH [cytosol]. (No7), encoded by ADH4.
- 0.00038742 prot_P00326 [extracellular] + pmet_HMR_1129 [cytosol] → 20-oxo-LTB4 [cytosol] + H+ [cytosol] + NADH [cytosol]. (No8), encoded by ADH1C.
- 20-OH-LTB4 + H+ + NADPH + O2 → pmet_HMR_1137 in the cytosol. (arm), encoded by CYP4F11 or CYP4F22 or CYP4F2 or CYP4F8 or CYP4F3.
- 0.0006065 prot_Q9HBI6 [extracellular] + pmet_HMR_1137 [cytosol] → 20-dihydroxy-LTB4 [cytosol] + H2O [cytosol] + NADP+ [cytosol]. (No1), encoded by CYP4F11.
- 20-dihydroxy-LTB4 + H+ + NADPH + O2 → pmet_HMR_1139 in the cytosol. (arm), encoded by CYP4F11 or CYP4F22 or CYP4F2 or CYP4F8 or CYP4F3.
- 0.0006065 prot_Q9HBI6 [extracellular] + pmet_HMR_1139 [cytosol] → 20-trihydroxy-LTB4 [cytosol] + H2O [cytosol] + NADP+ [cytosol]. (No1), encoded by CYP4F11.
- 0.00010808 prot_Q6NT55 [extracellular] + pmet_HMR_1139 [cytosol] → 20-trihydroxy-LTB4 [cytosol] + H2O [cytosol] + NADP+ [cytosol]. (No2), encoded by CYP4F22.
- 0.0006065 prot_P78329 [extracellular] + pmet_HMR_1139 [cytosol] → 20-trihydroxy-LTB4 [cytosol] + H2O [cytosol] + NADP+ [cytosol]. (No3), encoded by CYP4F2.
- 2.1786e-05 prot_P98187 [extracellular] + pmet_HMR_1139 [cytosol] → 20-trihydroxy-LTB4 [cytosol] + H2O [cytosol] + NADP+ [cytosol]. (No4), encoded by CYP4F8.
- 9.1075e-06 prot_Q08477 [extracellular] + pmet_HMR_1139 [cytosol] → 20-trihydroxy-LTB4 [cytosol] + H2O [cytosol] + NADP+ [cytosol]. (No5), encoded by CYP4F3.
- 0.00010808 prot_Q6NT55 [extracellular] + pmet_HMR_1137 [cytosol] → 20-dihydroxy-LTB4 [cytosol] + H2O [cytosol] + NADP+ [cytosol]. (No2), encoded by CYP4F22.
- 0.0006065 prot_P78329 [extracellular] + pmet_HMR_1137 [cytosol] → 20-dihydroxy-LTB4 [cytosol] + H2O [cytosol] + NADP+ [cytosol]. (No3), encoded by CYP4F2.
- 2.1786e-05 prot_P98187 [extracellular] + pmet_HMR_1137 [cytosol] → 20-dihydroxy-LTB4 [cytosol] + H2O [cytosol] + NADP+ [cytosol]. (No4), encoded by CYP4F8.
- 9.1075e-06 prot_Q08477 [extracellular] + pmet_HMR_1137 [cytosol] → 20-dihydroxy-LTB4 [cytosol] + H2O [cytosol] + NADP+ [cytosol]. (No5), encoded by CYP4F3.
- 3.1281e-05 prot_P28332 [extracellular] + pmet_HMR_1129_REV [cytosol] → 20-OH-LTB4 [cytosol] + NAD+ [cytosol]. (reversible) (No2), encoded by ADH6.
- 3.1281e-05 prot_P07327 [extracellular] + pmet_HMR_1129_REV [cytosol] → 20-OH-LTB4 [cytosol] + NAD+ [cytosol]. (reversible) (No3), encoded by ADH1A.
- 3.1281e-05 prot_P40394 [extracellular] + pmet_HMR_1129_REV [cytosol] → 20-OH-LTB4 [cytosol] + NAD+ [cytosol]. (reversible) (No4), encoded by ADH7.
- 3.1281e-05 prot_P00325 [extracellular] + pmet_HMR_1129_REV [cytosol] → 20-OH-LTB4 [cytosol] + NAD+ [cytosol]. (reversible) (No5), encoded by ADH1B.
- 5.4466e-07 prot_P11766 [extracellular] + pmet_HMR_1129_REV [cytosol] → 20-OH-LTB4 [cytosol] + NAD+ [cytosol]. (reversible) (No6), encoded by ADH5.
- 3.1281e-05 prot_P08319 [extracellular] + pmet_HMR_1129_REV [cytosol] → 20-OH-LTB4 [cytosol] + NAD+ [cytosol]. (reversible) (No7), encoded by ADH4.
- 3.1281e-05 prot_P00326 [extracellular] + pmet_HMR_1129_REV [cytosol] → 20-OH-LTB4 [cytosol] + NAD+ [cytosol]. (reversible) (No8), encoded by ADH1C.
- 1.1574e-06 prot_P05091 [extracellular] + pmet_HMR_1132 [cytosol] → 20-oxo-LTB4 [cytosol] + H2O [cytosol] + NAD+ [cytosol]. (No2), encoded by ALDH2.
- 1.1574e-06 prot_P30837 [extracellular] + pmet_HMR_1132 [cytosol] → 20-oxo-LTB4 [cytosol] + H2O [cytosol] + NAD+ [cytosol]. (No3), encoded by ALDH1B1.
- 1.1574e-06 prot_P49189 [extracellular] + pmet_HMR_1132 [cytosol] → 20-oxo-LTB4 [cytosol] + H2O [cytosol] + NAD+ [cytosol]. (No4), encoded by ALDH9A1.
- 1.1574e-06 prot_P49419 [extracellular] + pmet_HMR_1132 [cytosol] → 20-oxo-LTB4 [cytosol] + H2O [cytosol] + NAD+ [cytosol]. (No5), encoded by ALDH7A1.
- 1.1431e-06 prot_P16152 [extracellular] + pmet_HMR_1244 [cytosol] → 20-COOH-LTB4 [cytosol] + H+ [cytosol] + NADPH [cytosol]. (No2), encoded by CBR1.
- 1.1431e-06 prot_O75828 [extracellular] + pmet_HMR_1244 [cytosol] → 20-COOH-LTB4 [cytosol] + H+ [cytosol] + NADPH [cytosol]. (No3), encoded by CBR3.
- 10,11-dihydro-12-epi-LTB4 → 10,11-dihydro-LTB4 in the cytosol. HMR_1285, no gene assigned.
- 10,11-dihydro-LTB4 → 10,11-dihydro-12-epi-LTB4 in the cytosol. (reversible), no gene assigned.
- 10,11-dihydro-12-epi-LTB4 + NADP+ → pmet_HMR_1280 in the cytosol. (arm), encoded by DHRS4 or CBR1 or CBR3.
- 1.1431e-06 prot_Q9BTZ2 [extracellular] + pmet_HMR_1280 [cytosol] → 10,11-dihydro-12-oxo-LTB4 [cytosol] + H+ [cytosol] + NADPH [cytosol]. (No1), encoded by DHRS4.
- 10,11-dihydro-12-oxo-LTB4 + H+ + NADPH → pmet_HMR_1231 in the cytosol. (arm), encoded by DHRS4 or CBR1 or CBR3.
- 1.5518e-06 prot_Q9BTZ2 [extracellular] + pmet_HMR_1231 [cytosol] → 10,11-dihydro-LTB4 [cytosol] + NADP+ [cytosol]. (No1), encoded by DHRS4.
- 10,11-dihydro-LTB4 + H+ + NADPH + O2 → pmet_HMR_1234 in the cytosol. (arm), encoded by CYP4F11 or CYP4F22 or CYP4F2 or CYP4F8 or CYP4F3.
- 0.0006065 prot_Q9HBI6 [extracellular] + pmet_HMR_1234 [cytosol] → 20-OH-10,11-dihydro-LTB4 [cytosol] + H2O [cytosol] + NADP+ [cytosol]. (No1), encoded by CYP4F11.
- 20-OH-10,11-dihydro-LTB4 + H+ + NADPH + O2 → pmet_HMR_1236 in the cytosol. (arm), encoded by CYP4F11 or CYP4F22 or CYP4F2 or CYP4F8 or CYP4F3.
- 0.0006065 prot_Q9HBI6 [extracellular] + pmet_HMR_1236 [cytosol] → 10,11-dihydro-20-dihydroxy-LTB4 [cytosol] + H2O [cytosol] + NADP+ [cytosol]. (No1), encoded by CYP4F11.
- 10,11-dihydro-20-dihydroxy-LTB4 + H+ + NADPH + O2 → pmet_HMR_1238 in the cytosol. (arm), encoded by CYP4F11 or CYP4F22 or CYP4F2 or CYP4F8 or CYP4F3.
- 0.0006065 prot_Q9HBI6 [extracellular] + pmet_HMR_1238 [cytosol] → 10,11-dihydro-20-trihydroxy-LTB4 [cytosol] + H2O [cytosol] + NADP+ [cytosol]. (No1), encoded by CYP4F11.
- 0.00010808 prot_Q6NT55 [extracellular] + pmet_HMR_1238 [cytosol] → 10,11-dihydro-20-trihydroxy-LTB4 [cytosol] + H2O [cytosol] + NADP+ [cytosol]. (No2), encoded by CYP4F22.
- 0.0006065 prot_P78329 [extracellular] + pmet_HMR_1238 [cytosol] → 10,11-dihydro-20-trihydroxy-LTB4 [cytosol] + H2O [cytosol] + NADP+ [cytosol]. (No3), encoded by CYP4F2.
- 2.1786e-05 prot_P98187 [extracellular] + pmet_HMR_1238 [cytosol] → 10,11-dihydro-20-trihydroxy-LTB4 [cytosol] + H2O [cytosol] + NADP+ [cytosol]. (No4), encoded by CYP4F8.
- 9.1075e-06 prot_Q08477 [extracellular] + pmet_HMR_1238 [cytosol] → 10,11-dihydro-20-trihydroxy-LTB4 [cytosol] + H2O [cytosol] + NADP+ [cytosol]. (No5), encoded by CYP4F3.
- 0.00010808 prot_Q6NT55 [extracellular] + pmet_HMR_1236 [cytosol] → 10,11-dihydro-20-dihydroxy-LTB4 [cytosol] + H2O [cytosol] + NADP+ [cytosol]. (No2), encoded by CYP4F22.
- 0.0006065 prot_P78329 [extracellular] + pmet_HMR_1236 [cytosol] → 10,11-dihydro-20-dihydroxy-LTB4 [cytosol] + H2O [cytosol] + NADP+ [cytosol]. (No3), encoded by CYP4F2.
- 2.1786e-05 prot_P98187 [extracellular] + pmet_HMR_1236 [cytosol] → 10,11-dihydro-20-dihydroxy-LTB4 [cytosol] + H2O [cytosol] + NADP+ [cytosol]. (No4), encoded by CYP4F8.
- 9.1075e-06 prot_Q08477 [extracellular] + pmet_HMR_1236 [cytosol] → 10,11-dihydro-20-dihydroxy-LTB4 [cytosol] + H2O [cytosol] + NADP+ [cytosol]. (No5), encoded by CYP4F3.
- 0.00010808 prot_Q6NT55 [extracellular] + pmet_HMR_1234 [cytosol] → 20-OH-10,11-dihydro-LTB4 [cytosol] + H2O [cytosol] + NADP+ [cytosol]. (No2), encoded by CYP4F22.
- 0.0006065 prot_P78329 [extracellular] + pmet_HMR_1234 [cytosol] → 20-OH-10,11-dihydro-LTB4 [cytosol] + H2O [cytosol] + NADP+ [cytosol]. (No3), encoded by CYP4F2.
- 2.1786e-05 prot_P98187 [extracellular] + pmet_HMR_1234 [cytosol] → 20-OH-10,11-dihydro-LTB4 [cytosol] + H2O [cytosol] + NADP+ [cytosol]. (No4), encoded by CYP4F8.
- 9.1075e-06 prot_Q08477 [extracellular] + pmet_HMR_1234 [cytosol] → 20-OH-10,11-dihydro-LTB4 [cytosol] + H2O [cytosol] + NADP+ [cytosol]. (No5), encoded by CYP4F3.
- 10,11-dihydro-LTB4 + ATP + CoA → pmet_HMR_1263_REV in the cytosol. (reversible) (arm), encoded by ACSL4 or ACSBG1 or ACSL3 or ACSBG2 or SLC27A2 or ACSL1 or ACSL6 or ACSL5 or MEIKIN.
- 0.0095785 prot_O60488 [extracellular] + pmet_HMR_1263_REV [cytosol] → 10,11-dihydro-LTB4-CoA [cytosol] + AMP [cytosol] + PPi [cytosol]. (reversible) (No1), encoded by ACSL4.
- 10,11-dihydro-LTB4-CoA + AMP + PPi → pmet_HMR_1263 in the cytosol. (arm), encoded by ACSL4 or ACSBG1 or ACSL3 or ACSBG2 or SLC27A2 or ACSL1 or ACSL6 or ACSL5 or MEIKIN.
- 0.00023148 prot_O60488 [extracellular] + pmet_HMR_1263 [cytosol] → 10,11-dihydro-LTB4 [cytosol] + ATP [cytosol] + CoA [cytosol]. (No1), encoded by ACSL4.
- 0.00023148 prot_Q96GR2 [extracellular] + pmet_HMR_1263 [cytosol] → 10,11-dihydro-LTB4 [cytosol] + ATP [cytosol] + CoA [cytosol]. (No2), encoded by ACSBG1.
- 0.00023148 prot_O95573 [extracellular] + pmet_HMR_1263 [cytosol] → 10,11-dihydro-LTB4 [cytosol] + ATP [cytosol] + CoA [cytosol]. (No3), encoded by ACSL3.
- 0.00023148 prot_Q5FVE4 [extracellular] + pmet_HMR_1263 [cytosol] → 10,11-dihydro-LTB4 [cytosol] + ATP [cytosol] + CoA [cytosol]. (No4), encoded by ACSBG2.
- 0.00023148 prot_O14975 [extracellular] + pmet_HMR_1263 [cytosol] → 10,11-dihydro-LTB4 [cytosol] + ATP [cytosol] + CoA [cytosol]. (No5), encoded by SLC27A2.
- 0.00023148 prot_P33121 [extracellular] + pmet_HMR_1263 [cytosol] → 10,11-dihydro-LTB4 [cytosol] + ATP [cytosol] + CoA [cytosol]. (No6), encoded by ACSL1.
- 0.00023148 prot_Q9UKU0 [extracellular] + pmet_HMR_1263 [cytosol] → 10,11-dihydro-LTB4 [cytosol] + ATP [cytosol] + CoA [cytosol]. (No7), encoded by ACSL6.
- 0.00023148 prot_Q9ULC5 [extracellular] + pmet_HMR_1263 [cytosol] → 10,11-dihydro-LTB4 [cytosol] + ATP [cytosol] + CoA [cytosol]. (No8), encoded by ACSL5.
- 0.00023148 prot_A0A087WXM9 [extracellular] + pmet_HMR_1263 [cytosol] → 10,11-dihydro-LTB4 [cytosol] + ATP [cytosol] + CoA [cytosol]. (No9), encoded by MEIKIN.
- 0.0095785 prot_Q96GR2 [extracellular] + pmet_HMR_1263_REV [cytosol] → 10,11-dihydro-LTB4-CoA [cytosol] + AMP [cytosol] + PPi [cytosol]. (reversible) (No2), encoded by ACSBG1.
- 0.0095785 prot_O95573 [extracellular] + pmet_HMR_1263_REV [cytosol] → 10,11-dihydro-LTB4-CoA [cytosol] + AMP [cytosol] + PPi [cytosol]. (reversible) (No3), encoded by ACSL3.
- 0.0095785 prot_Q5FVE4 [extracellular] + pmet_HMR_1263_REV [cytosol] → 10,11-dihydro-LTB4-CoA [cytosol] + AMP [cytosol] + PPi [cytosol]. (reversible) (No4), encoded by ACSBG2.
- 0.0095785 prot_O14975 [extracellular] + pmet_HMR_1263_REV [cytosol] → 10,11-dihydro-LTB4-CoA [cytosol] + AMP [cytosol] + PPi [cytosol]. (reversible) (No5), encoded by SLC27A2.
- 0.0095785 prot_P33121 [extracellular] + pmet_HMR_1263_REV [cytosol] → 10,11-dihydro-LTB4-CoA [cytosol] + AMP [cytosol] + PPi [cytosol]. (reversible) (No6), encoded by ACSL1.
- 0.0095785 prot_Q9UKU0 [extracellular] + pmet_HMR_1263_REV [cytosol] → 10,11-dihydro-LTB4-CoA [cytosol] + AMP [cytosol] + PPi [cytosol]. (reversible) (No7), encoded by ACSL6.
- 0.0095785 prot_Q9ULC5 [extracellular] + pmet_HMR_1263_REV [cytosol] → 10,11-dihydro-LTB4-CoA [cytosol] + AMP [cytosol] + PPi [cytosol]. (reversible) (No8), encoded by ACSL5.
- 0.0095785 prot_A0A087WXM9 [extracellular] + pmet_HMR_1263_REV [cytosol] → 10,11-dihydro-LTB4-CoA [cytosol] + AMP [cytosol] + PPi [cytosol]. (reversible) (No9), encoded by MEIKIN.
- 1.5518e-06 prot_P16152 [extracellular] + pmet_HMR_1231 [cytosol] → 10,11-dihydro-LTB4 [cytosol] + NADP+ [cytosol]. (No2), encoded by CBR1.
- 1.5518e-06 prot_O75828 [extracellular] + pmet_HMR_1231 [cytosol] → 10,11-dihydro-LTB4 [cytosol] + NADP+ [cytosol]. (No3), encoded by CBR3.
- 10,11-dihydro-12-oxo-LTB4 + H+ + NADPH → pmet_HMR_1280_REV in the cytosol. (reversible) (arm), encoded by DHRS4 or CBR1 or CBR3.
- 1.5518e-06 prot_Q9BTZ2 [extracellular] + pmet_HMR_1280_REV [cytosol] → 10,11-dihydro-12-epi-LTB4 [cytosol] + NADP+ [cytosol]. (reversible) (No1), encoded by DHRS4.
- 1.5518e-06 prot_P16152 [extracellular] + pmet_HMR_1280_REV [cytosol] → 10,11-dihydro-12-epi-LTB4 [cytosol] + NADP+ [cytosol]. (reversible) (No2), encoded by CBR1.
- 1.5518e-06 prot_O75828 [extracellular] + pmet_HMR_1280_REV [cytosol] → 10,11-dihydro-12-epi-LTB4 [cytosol] + NADP+ [cytosol]. (reversible) (No3), encoded by CBR3.
- 1.1431e-06 prot_P16152 [extracellular] + pmet_HMR_1280 [cytosol] → 10,11-dihydro-12-oxo-LTB4 [cytosol] + H+ [cytosol] + NADPH [cytosol]. (No2), encoded by CBR1.
- 1.1431e-06 prot_O75828 [extracellular] + pmet_HMR_1280 [cytosol] → 10,11-dihydro-12-oxo-LTB4 [cytosol] + H+ [cytosol] + NADPH [cytosol]. (No3), encoded by CBR3.
- H2O + leukotriene A4 → pmet_HMR_1080 in the cytosol. (arm), encoded by LTA4H or RNPEP.
- 0.00013355 prot_P09960 [extracellular] + pmet_HMR_1080 [cytosol] → leukotriene B4 [cytosol]. (No1), encoded by LTA4H.
- leukotriene B4 + NAD+ → pmet_HMR_1100 in the cytosol. (arm), encoded by DHRS4 or CBR1 or CBR3.
- 1.1292e-06 prot_Q9BTZ2 [extracellular] + pmet_HMR_1100 [cytosol] → 12-keto-LTB4 [cytosol] + H+ [cytosol] + NADH [cytosol]. (No1), encoded by DHRS4.
- 12-keto-LTB4 + H+ + NADPH + O2 → pmet_HMR_1107 in the cytosol. (arm), encoded by CYP4F11 or CYP4F22 or CYP4F2 or CYP4F8 or CYP4F3.
- 0.0006065 prot_Q9HBI6 [extracellular] + pmet_HMR_1107 [cytosol] → 12-oxo-20-hydroxy-LTB4 [cytosol] + H2O [cytosol] + NADP+ [cytosol]. (No1), encoded by CYP4F11.
- 12-oxo-20-hydroxy-LTB4 + H+ + NADPH + O2 → pmet_HMR_1109 in the cytosol. (arm), encoded by CYP4F11 or CYP4F22 or CYP4F2 or CYP4F8 or CYP4F3.
- 0.0006065 prot_Q9HBI6 [extracellular] + pmet_HMR_1109 [cytosol] → 12-oxo-20-dihydroxy-LTB4 [cytosol] + H2O [cytosol] + NADP+ [cytosol]. (No1), encoded by CYP4F11.
- 0.00010808 prot_Q6NT55 [extracellular] + pmet_HMR_1109 [cytosol] → 12-oxo-20-dihydroxy-LTB4 [cytosol] + H2O [cytosol] + NADP+ [cytosol]. (No2), encoded by CYP4F22.
- 0.0006065 prot_P78329 [extracellular] + pmet_HMR_1109 [cytosol] → 12-oxo-20-dihydroxy-LTB4 [cytosol] + H2O [cytosol] + NADP+ [cytosol]. (No3), encoded by CYP4F2.
- 2.1786e-05 prot_P98187 [extracellular] + pmet_HMR_1109 [cytosol] → 12-oxo-20-dihydroxy-LTB4 [cytosol] + H2O [cytosol] + NADP+ [cytosol]. (No4), encoded by CYP4F8.
- 9.1075e-06 prot_Q08477 [extracellular] + pmet_HMR_1109 [cytosol] → 12-oxo-20-dihydroxy-LTB4 [cytosol] + H2O [cytosol] + NADP+ [cytosol]. (No5), encoded by CYP4F3.
- 0.00010808 prot_Q6NT55 [extracellular] + pmet_HMR_1107 [cytosol] → 12-oxo-20-hydroxy-LTB4 [cytosol] + H2O [cytosol] + NADP+ [cytosol]. (No2), encoded by CYP4F22.
- 0.0006065 prot_P78329 [extracellular] + pmet_HMR_1107 [cytosol] → 12-oxo-20-hydroxy-LTB4 [cytosol] + H2O [cytosol] + NADP+ [cytosol]. (No3), encoded by CYP4F2.
- 2.1786e-05 prot_P98187 [extracellular] + pmet_HMR_1107 [cytosol] → 12-oxo-20-hydroxy-LTB4 [cytosol] + H2O [cytosol] + NADP+ [cytosol]. (No4), encoded by CYP4F8.
- 9.1075e-06 prot_Q08477 [extracellular] + pmet_HMR_1107 [cytosol] → 12-oxo-20-hydroxy-LTB4 [cytosol] + H2O [cytosol] + NADP+ [cytosol]. (No5), encoded by CYP4F3.
- 12-keto-LTB4 + GSH → pmet_HMR_1119 in the cytosol. (arm), encoded by MGST1 or GSTO2 or GSTP1 or MGST2 or GSTT2 or GSTZ1 or GSTT2B or GSTM1 or GSTM5 or GSTM3 or MGST3 or PTGES or GSTO1 or HPGDS or GSTM4 or GSTA4 or GSTA3 or GSTA5 or GSTK1 or GSTM2 or GSTA1 or GSTA2.
- 2.0276e-07 prot_P10620 [extracellular] + pmet_HMR_1119 [cytosol] → 12-oxo-c-LTB3 [cytosol]. (No1), encoded by MGST1.
- 12-oxo-c-LTB3 → pmet_HMR_1119_REV in the cytosol. (reversible) (arm), encoded by MGST1 or GSTO2 or GSTP1 or MGST2 or GSTT2 or GSTZ1 or GSTT2B or GSTM1 or GSTM5 or GSTM3 or MGST3 or PTGES or GSTO1 or HPGDS or GSTM4 or GSTA4 or GSTA3 or GSTA5 or GSTK1 or GSTM2 or GSTA1 or GSTA2.
- 2.8935e-08 prot_P10620 [extracellular] + pmet_HMR_1119_REV [cytosol] → 12-keto-LTB4 [cytosol] + GSH [cytosol]. (reversible) (No1), encoded by MGST1.
- 12-keto-LTB4 + H+ + NADH → pmet_HMR_1228 in the cytosol. (arm), encoded by PTGR1 or HSD17B12 or TECRL.
- 3.7037e-06 prot_Q14914 [extracellular] + pmet_HMR_1228 [cytosol] → 10,11-dihydro-12-oxo-LTB4 [cytosol] + NAD+ [cytosol]. (No1), encoded by PTGR1.
- 4.7893e-05 prot_Q53GQ0 [extracellular] + pmet_HMR_1228 [cytosol] → 10,11-dihydro-12-oxo-LTB4 [cytosol] + NAD+ [cytosol]. (No2), encoded by HSD17B12.
- 4.9603e-05 prot_Q5HYJ1 [extracellular] + pmet_HMR_1228 [cytosol] → 10,11-dihydro-12-oxo-LTB4 [cytosol] + NAD+ [cytosol]. (No3), encoded by TECRL.
- GSH [cytosol] + leukotriene A4 [cytosol] + 2.3148e-05 prot_Q16873 [extracellular] → leukotriene C4 [cytosol]. (No1), encoded by LTC4S.
- H2O + leukotriene C4 → pmet_HMR_4796 in the cytosol. (arm), encoded by GGT5 or GGT1 or GGTLC2 or GGT7 or ENSG00000133475 or GGT6 or GGTLC3.
- 2.4155e-07 prot_P36269 [extracellular] + pmet_HMR_4796 [cytosol] → glutamate [cytosol] + LTD4 [cytosol]. (No1), encoded by GGT5.
- 2.4155e-07 prot_P19440 [extracellular] + pmet_HMR_4796 [cytosol] → glutamate [cytosol] + LTD4 [cytosol]. (No2), encoded by GGT1.
- 2.4155e-07 prot_Q14390 [extracellular] + pmet_HMR_4796 [cytosol] → glutamate [cytosol] + LTD4 [cytosol]. (No3), encoded by GGTLC2.
- 2.4155e-07 prot_Q9UJ14 [extracellular] + pmet_HMR_4796 [cytosol] → glutamate [cytosol] + LTD4 [cytosol]. (No4), encoded by GGT7.
- 2.4155e-07 prot_P36268 [extracellular] + pmet_HMR_4796 [cytosol] → glutamate [cytosol] + LTD4 [cytosol]. (No5), encoded by ENSG00000133475.
- 2.4155e-07 prot_Q6P531 [extracellular] + pmet_HMR_4796 [cytosol] → glutamate [cytosol] + LTD4 [cytosol]. (No6), encoded by GGT6.
- 2.4155e-07 prot_B5MD39 [extracellular] + pmet_HMR_4796 [cytosol] → glutamate [cytosol] + LTD4 [cytosol]. (No7), encoded by GGTLC3.
- 2.8935e-08 prot_Q9H4Y5 [extracellular] + pmet_HMR_1119_REV [cytosol] → 12-keto-LTB4 [cytosol] + GSH [cytosol]. (reversible) (No2), encoded by GSTO2.
- 2.8935e-08 prot_P09211 [extracellular] + pmet_HMR_1119_REV [cytosol] → 12-keto-LTB4 [cytosol] + GSH [cytosol]. (reversible) (No3), encoded by GSTP1.
- 2.8935e-08 prot_Q99735 [extracellular] + pmet_HMR_1119_REV [cytosol] → 12-keto-LTB4 [cytosol] + GSH [cytosol]. (reversible) (No4), encoded by MGST2.
- 2.8935e-08 prot_O43708 [extracellular] + pmet_HMR_1119_REV [cytosol] → 12-keto-LTB4 [cytosol] + GSH [cytosol]. (reversible) (No5), encoded by GSTZ1.
- 2.8935e-08 prot_P0CG30 [extracellular] + pmet_HMR_1119_REV [cytosol] → 12-keto-LTB4 [cytosol] + GSH [cytosol]. (reversible) (No6), encoded by GSTT2B.
- 2.8935e-08 prot_P09488 [extracellular] + pmet_HMR_1119_REV [cytosol] → 12-keto-LTB4 [cytosol] + GSH [cytosol]. (reversible) (No7), encoded by GSTM1.
- 2.8935e-08 prot_P46439 [extracellular] + pmet_HMR_1119_REV [cytosol] → 12-keto-LTB4 [cytosol] + GSH [cytosol]. (reversible) (No8), encoded by GSTM5.
- 2.8935e-08 prot_P21266 [extracellular] + pmet_HMR_1119_REV [cytosol] → 12-keto-LTB4 [cytosol] + GSH [cytosol]. (reversible) (No9), encoded by GSTM3.
- 2.8935e-08 prot_O14880 [extracellular] + pmet_HMR_1119_REV [cytosol] → 12-keto-LTB4 [cytosol] + GSH [cytosol]. (reversible) (No10), encoded by MGST3.
- 3.7037e-06 prot_O14684 [extracellular] + pmet_HMR_1119_REV [cytosol] → 12-keto-LTB4 [cytosol] + GSH [cytosol]. (reversible) (No11), encoded by PTGES.
- 2.8935e-08 prot_P78417 [extracellular] + pmet_HMR_1119_REV [cytosol] → 12-keto-LTB4 [cytosol] + GSH [cytosol]. (reversible) (No12), encoded by GSTO1.
- 2.8935e-08 prot_O60760 [extracellular] + pmet_HMR_1119_REV [cytosol] → 12-keto-LTB4 [cytosol] + GSH [cytosol]. (reversible) (No13), encoded by HPGDS.
- 2.8935e-08 prot_Q03013 [extracellular] + pmet_HMR_1119_REV [cytosol] → 12-keto-LTB4 [cytosol] + GSH [cytosol]. (reversible) (No14), encoded by GSTM4.
- 2.8935e-08 prot_O15217 [extracellular] + pmet_HMR_1119_REV [cytosol] → 12-keto-LTB4 [cytosol] + GSH [cytosol]. (reversible) (No15), encoded by GSTA4.
- 2.8935e-08 prot_Q16772 [extracellular] + pmet_HMR_1119_REV [cytosol] → 12-keto-LTB4 [cytosol] + GSH [cytosol]. (reversible) (No16), encoded by GSTA3.
- 2.8935e-08 prot_Q7RTV2 [extracellular] + pmet_HMR_1119_REV [cytosol] → 12-keto-LTB4 [cytosol] + GSH [cytosol]. (reversible) (No17), encoded by GSTA5.
- 2.8935e-08 prot_Q9Y2Q3 [extracellular] + pmet_HMR_1119_REV [cytosol] → 12-keto-LTB4 [cytosol] + GSH [cytosol]. (reversible) (No18), encoded by GSTK1.
- 2.8935e-08 prot_P28161 [extracellular] + pmet_HMR_1119_REV [cytosol] → 12-keto-LTB4 [cytosol] + GSH [cytosol]. (reversible) (No19), encoded by GSTM2.
- 2.8935e-08 prot_P08263 [extracellular] + pmet_HMR_1119_REV [cytosol] → 12-keto-LTB4 [cytosol] + GSH [cytosol]. (reversible) (No20), encoded by GSTA1.
- 2.8935e-08 prot_P09210 [extracellular] + pmet_HMR_1119_REV [cytosol] → 12-keto-LTB4 [cytosol] + GSH [cytosol]. (reversible) (No21), encoded by GSTA2.
- 12-oxo-c-LTB3 + H+ + NADPH → pmet_HMR_1123_REV in the cytosol. (reversible) (arm), encoded by DHRS4 or CBR1 or CBR3.
- 1.5518e-06 prot_Q9BTZ2 [extracellular] + pmet_HMR_1123_REV [cytosol] → 10,11-dihydro-12R-hydroxy-LTC4 [cytosol] + NADP+ [cytosol]. (reversible) (No1), encoded by DHRS4.
- 10,11-dihydro-12R-hydroxy-LTC4 + NADP+ → pmet_HMR_1123 in the cytosol. (arm), encoded by DHRS4 or CBR1 or CBR3.
- 1.1431e-06 prot_Q9BTZ2 [extracellular] + pmet_HMR_1123 [cytosol] → 12-oxo-c-LTB3 [cytosol] + H+ [cytosol] + NADPH [cytosol]. (No1), encoded by DHRS4.
- 1.1431e-06 prot_P16152 [extracellular] + pmet_HMR_1123 [cytosol] → 12-oxo-c-LTB3 [cytosol] + H+ [cytosol] + NADPH [cytosol]. (No2), encoded by CBR1.
- 1.1431e-06 prot_O75828 [extracellular] + pmet_HMR_1123 [cytosol] → 12-oxo-c-LTB3 [cytosol] + H+ [cytosol] + NADPH [cytosol]. (No3), encoded by CBR3.
- 1.5518e-06 prot_P16152 [extracellular] + pmet_HMR_1123_REV [cytosol] → 10,11-dihydro-12R-hydroxy-LTC4 [cytosol] + NADP+ [cytosol]. (reversible) (No2), encoded by CBR1.
- 1.5518e-06 prot_O75828 [extracellular] + pmet_HMR_1123_REV [cytosol] → 10,11-dihydro-12R-hydroxy-LTC4 [cytosol] + NADP+ [cytosol]. (reversible) (No3), encoded by CBR3.
- 2.0276e-07 prot_Q9H4Y5 [extracellular] + pmet_HMR_1119 [cytosol] → 12-oxo-c-LTB3 [cytosol]. (No2), encoded by GSTO2.
- 2.0276e-07 prot_P09211 [extracellular] + pmet_HMR_1119 [cytosol] → 12-oxo-c-LTB3 [cytosol]. (No3), encoded by GSTP1.
- 2.0276e-07 prot_Q99735 [extracellular] + pmet_HMR_1119 [cytosol] → 12-oxo-c-LTB3 [cytosol]. (No4), encoded by MGST2.
- 2.0276e-07 prot_O43708 [extracellular] + pmet_HMR_1119 [cytosol] → 12-oxo-c-LTB3 [cytosol]. (No5), encoded by GSTZ1.
- 2.0276e-07 prot_P0CG30 [extracellular] + pmet_HMR_1119 [cytosol] → 12-oxo-c-LTB3 [cytosol]. (No6), encoded by GSTT2B.
- 2.0276e-07 prot_P09488 [extracellular] + pmet_HMR_1119 [cytosol] → 12-oxo-c-LTB3 [cytosol]. (No7), encoded by GSTM1.
- 2.0276e-07 prot_P46439 [extracellular] + pmet_HMR_1119 [cytosol] → 12-oxo-c-LTB3 [cytosol]. (No8), encoded by GSTM5.
- 2.0276e-07 prot_P21266 [extracellular] + pmet_HMR_1119 [cytosol] → 12-oxo-c-LTB3 [cytosol]. (No9), encoded by GSTM3.
- 2.0276e-07 prot_O14880 [extracellular] + pmet_HMR_1119 [cytosol] → 12-oxo-c-LTB3 [cytosol]. (No10), encoded by MGST3.
- 3.7037e-06 prot_O14684 [extracellular] + pmet_HMR_1119 [cytosol] → 12-oxo-c-LTB3 [cytosol]. (No11), encoded by PTGES.
- 2.0276e-07 prot_P78417 [extracellular] + pmet_HMR_1119 [cytosol] → 12-oxo-c-LTB3 [cytosol]. (No12), encoded by GSTO1.
- 2.0276e-07 prot_O60760 [extracellular] + pmet_HMR_1119 [cytosol] → 12-oxo-c-LTB3 [cytosol]. (No13), encoded by HPGDS.
- 2.0276e-07 prot_Q03013 [extracellular] + pmet_HMR_1119 [cytosol] → 12-oxo-c-LTB3 [cytosol]. (No14), encoded by GSTM4.
- 2.0276e-07 prot_O15217 [extracellular] + pmet_HMR_1119 [cytosol] → 12-oxo-c-LTB3 [cytosol]. (No15), encoded by GSTA4.
- 2.0276e-07 prot_Q16772 [extracellular] + pmet_HMR_1119 [cytosol] → 12-oxo-c-LTB3 [cytosol]. (No16), encoded by GSTA3.
- 2.0276e-07 prot_Q7RTV2 [extracellular] + pmet_HMR_1119 [cytosol] → 12-oxo-c-LTB3 [cytosol]. (No17), encoded by GSTA5.
- 2.0276e-07 prot_Q9Y2Q3 [extracellular] + pmet_HMR_1119 [cytosol] → 12-oxo-c-LTB3 [cytosol]. (No18), encoded by GSTK1.
- 2.0276e-07 prot_P28161 [extracellular] + pmet_HMR_1119 [cytosol] → 12-oxo-c-LTB3 [cytosol]. (No19), encoded by GSTM2.
- 2.0276e-07 prot_P08263 [extracellular] + pmet_HMR_1119 [cytosol] → 12-oxo-c-LTB3 [cytosol]. (No20), encoded by GSTA1.
- 2.0276e-07 prot_P09210 [extracellular] + pmet_HMR_1119 [cytosol] → 12-oxo-c-LTB3 [cytosol]. (No21), encoded by GSTA2.
- 1.1292e-06 prot_P16152 [extracellular] + pmet_HMR_1100 [cytosol] → 12-keto-LTB4 [cytosol] + H+ [cytosol] + NADH [cytosol]. (No2), encoded by CBR1.
- 1.1292e-06 prot_O75828 [extracellular] + pmet_HMR_1100 [cytosol] → 12-keto-LTB4 [cytosol] + H+ [cytosol] + NADH [cytosol]. (No3), encoded by CBR3.
- H+ + leukotriene B4 + NADPH + O2 → pmet_HMR_1126 in the cytosol. (arm), encoded by CYP4F11 or CYP4F22 or CYP4F2 or CYP4F8 or CYP4F3.